One subsystem of AGORA2 Yersinia enterocolitica subsp palearctica 105 5Rr, a genome-scale metabolic model of Yersinia enterocolitica subsp palearctica 105 5Rr, version 2.01: 21 reactions and 24 genes.

1. 1,4-beta-D-Glucan glucohydrolase, EC 3.2.1.21
   cellobiose + Water => 2 D-glucose  (cytosol)
   Genes: YE105_RS20000 or YE105_RS14815 or YE105_RS16370

2. beta-glucosidase (methyl-alpha-D-glucoside), EC 3.2.1.21
   Water + alpha-Methyl-D-glucoside <=> D-glucose + methanol  (cytosol)
   Genes: YE105_RS16370 or YE105_RS14815 or YE105_RS20000

3. beta-glucosidase, EC 3.2.1.21
   Water + beta-Methylglucoside <=> D-glucose + methanol  (cytosol)
   Genes: YE105_RS20000 or YE105_RS14815 or YE105_RS16370

4. Sucrose:sucrose 1F-beta-D-fructosyltransferase
   2 Sucrose <=> 1F-beta-D-Fructosylsucrose + D-glucose  (cytosol)
   Genes: YE105_RS13500 or WP_020283044.1

5. beta-glucoside kinase, cellobiose kinase
   ATP + cellobiose => 6-Phospho-beta-D-glucosyl-(1,4)-D-glucose + ADP + proton  (cytosol)
   Genes: YE105_RS13005 or WP_013650038.1

6. beta-fructofuranosidase, EC 3.2.1.26
   Water + Sucrose 6-phosphate => D-Fructose + D-Glucose 6-phosphate  (cytosol)
   Genes: YE105_RS02990

7. glycogen synthase (ADPGlc), EC 2.4.1.21
   ADP alpha-D-glucoside(2-) => ADP + Glycogen + proton  (cytosol)
   Genes: YE105_RS19500

8. glycogen phosphorylase
   Glycogen + hydrogenphosphate => D-Glucose 1-phosphate  (cytosol)
   Genes: (YE105_RS19455 or WP_013650567.1) or (YE105_RS19495 or WP_005157491.1)

9. 3 phospho D glyceroyl phosphate alpha D glucose 1 phosphate 6 phosphotransferase
   3-Phospho-D-glyceroyl phosphate + D-Glucose 1-phosphate <=> 3-Phospho-D-glycerate + Alpha-D-Glucose 1,6-bisphosphate  (cytosol)
   Genes: WP_005165334.1 or YE105_RS00480

10. Maltodextrin phosphorylase (maltopentaose), EC 2.4.1.1
   maltopentaose + hydrogenphosphate <=> D-Glucose 1-phosphate + Maltotetraose  (cytosol)
   Genes: YE105_RS19455 or WP_013650567.1

11. Maltodextrin phosphorylase (maltohexaose), EC 2.4.1.1
   Maltohexaose + hydrogenphosphate <=> D-Glucose 1-phosphate + maltopentaose  (cytosol)
   Genes: WP_013650567.1 or YE105_RS19455

12. Maltodextrin phosphorylase (maltoheptaose), EC 2.4.1.1
   maltoheptaose + hydrogenphosphate <=> D-Glucose 1-phosphate + Maltohexaose  (cytosol)
   Genes: YE105_RS19455 or WP_013650567.1

13. Amylomaltase (maltohexaose), EC 2.4.1.25
   Maltose + Maltohexaose => D-glucose + maltoheptaose  (cytosol)
   Genes: YE105_RS19450

14. Amylomaltase (maltopentaose), EC 2.4.1.25
   Maltose + maltopentaose => D-glucose + Maltohexaose  (cytosol)
   Genes: YE105_RS19450

15. Amylomaltase (maltotetraose), EC 2.4.1.25
   Maltose + Maltotetraose => D-glucose + maltopentaose  (cytosol)
   Genes: YE105_RS19450

16. maltose-6-phosphate hydrolase, EC 3.2.1.122
   Water + Maltose 6-phosphate => D-Glucose 6-phosphate + D-glucose  (cytosol)
   Genes: YE105_RS05630

17. maltose trehalose isomerase, EC 5.4.99.16
   Trehalose <=> Maltose  (cytosol)
   Genes: WP_005161614.1 or YE105_RS10425

18. Amylomaltase (maltotriose), EC 2.4.1.25
   Maltose + maltotriose => D-glucose + Maltotetraose  (cytosol)
   Genes: YE105_RS19450

19. Alpha-Glucosidase, EC 3.2.1.20
   Water + Maltose => 2 D-glucose  (cytosol)
   Genes: (YE105_RS04735 or WP_013649349.1) or YE105_RS05745

20. trehalose-6-phosphate hydrolase, EC 3.2.1.93
   Water + alpha,alpha-Trehalose 6-phosphate => D-Glucose 6-phosphate + D-glucose  (cytosol)
   Genes: YE105_RS18225

21. UDPglucose Pyrophosphohydrolase, EC 3.6.1.45, 3.6.1.8, 3.6.1.9
   Water + UDPglucose => D-Glucose 1-phosphate + 2 proton + UMP  (cytosol)
   Genes: YE105_RS06250

Subsystem: Starch and sucrose metabolism